One subsystem of 2702.463 (emmamglass/bacterialvaginosis_interactions), a genome-scale metabolic model of Gardnerella vaginalis: 33 reactions and 7 genes.
The model file names no subsystems; reactions are grouped by the subsystem or pathway that their identifiers have in BiGG, VMH, KEGG or MetaCyc, so a group may be only a fragment of its pathway.
The model names genes by KEGG entries, such as gvh:HMPREF9231_0834. These are probably homologs, not this organism's own genes.

reaction | equation | compartment | EC | gene rule | PMID
Acyl-Coenzyme A Ligase | Palmitate + ATP + CoA -> Palmitoyl-CoA + PPi + AMP + H+ | cytosol | 6.2.1.3 | gvh:HMPREF9231_0834 or gvh:HMPREF9231_0620 or gvg:HMPREF0421_20805 | -
ACCOACr | ATP + Acetyl-CoA + H2CO3 -> Malonyl-CoA + ADP + Phosphate + H+ | cytosol | 6.4.1.2 | gvg:HMPREF0421_21230 | -
FabD | H+ + Malonyl-CoA + ACP <-> CoA + Malonyl-acyl-carrierprotein- | cytosol | 2.3.1.39, 2.3.1.85, 2.3.1.86 | gvh:HMPREF9231_0305 | -
3-oxoacyl-[acyl-carrier-protein] synthase | Myristoyl-ACP + Malonyl-acyl-carrierprotein- <-> CO2 + 3-oxohexadecanoyl-acp + ACP | cytosol | 2.3.1.179, 2.3.1.180, 2.3.1.41 | gvh:HMPREF9231_0305 | -
(3R)-3-Hydroxypalmitoyl-[acyl-carrier-protein]:NADP+ oxidoreductase | R-3-hydroxypalmitoyl-acyl-carrierprotein- + NADP + 2 H+ <-> 3-oxohexadecanoyl-acp + NADPH | cytosol | 1.1.1.100, 2.3.1.85, 2.3.1.86 | gvh:HMPREF9231_0565 or dwd:DSCW_59060 or gvh:HMPREF9231_0305 | -
Acetoacetyl-[Acyl-Carrier Protein] Synthase | Acetyl-ACP + Malonyl-acyl-carrierprotein- <-> CO2 + Acetoacetyl-ACP + ACP | cytosol | 2.3.1.179, 2.3.1.180, 2.3.1.41 | gvh:HMPREF9231_0305 | -
(3R)-3-Hydroxybutanoyl-[acyl-carrier protein]:NADP+ oxidoreductase | (R)-3-Hydroxybutanoyl-[acyl-carrier protein] + NADP <-> Acetoacetyl-ACP + NADPH | cytosol | 1.1.1.100, 2.3.1.85, 2.3.1.86 | gvh:HMPREF9231_0565 or dwd:DSCW_59060 or gvh:HMPREF9231_0305 | -
3-Oxoacyl-[Acyl-Carrier-Protein] Synthase Homolog | hexadecanoyl-acp + H+ + Malonyl-acyl-carrierprotein- <-> 3-Oxostearoyl-[acp] + CO2 + ACP | cytosol | 2.3.1.-, 2.3.1.179, 2.3.1.41 | gvh:HMPREF9231_0305 | -
Beta-Ketoacyl-Acp Synthetase | Dodecanoyl-ACP + Malonyl-acyl-carrierprotein- <-> CO2 + 3-oxotetradecanoyl-acp + ACP | cytosol | 2.3.1.179, 2.3.1.180, 2.3.1.41 | gvh:HMPREF9231_0305 | -
3-Oxo-Meristoyl-[Acyl-Carrier Protein] Reductase | HMA + NADP <-> 3-oxotetradecanoyl-acp + NADPH | cytosol | 1.1.1.100, 2.3.1.85, 2.3.1.86 | gvh:HMPREF9231_0565 or dwd:DSCW_59060 or gvh:HMPREF9231_0305 | -
3-oxo-dodecanoyl-[acyl-carrier protein] synthase | Decanoyl-ACP + Malonyl-acyl-carrierprotein- <-> CO2 + 3-oxododecanoyl-acp + ACP | cytosol | 2.3.1.179, 2.3.1.180, 2.3.1.41 | gvh:HMPREF9231_0305 | -
3-Oxo-Dodecanoyl-[Acyl-Carrier Protein] Reductase | D-3-Hydroxydodecanoyl-[acp] + NADP <-> 3-oxododecanoyl-acp + NADPH | cytosol | 1.1.1.100, 2.3.1.85, 2.3.1.86 | gvh:HMPREF9231_0565 or dwd:DSCW_59060 or gvh:HMPREF9231_0305 | -
3-oxo-decanoyl-[acyl-carrier protein] synthase | Octanoyl-ACP + Malonyl-acyl-carrierprotein- <-> CO2 + 3-oxodecanoyl-acp + ACP | cytosol | 2.3.1.179, 2.3.1.180, 2.3.1.41 | gvh:HMPREF9231_0305 | -
(3R)-3-Hydroxydecanoyl-[acyl-carrier-protein]:NADP+ oxidoreductase | (R)-3-Hydroxydecanoyl-[acyl-carrier protein] + NADP <-> 3-oxodecanoyl-acp + NADPH + H+ | cytosol | 1.1.1.100, 2.3.1.85, 2.3.1.86 | gvh:HMPREF9231_0565 or dwd:DSCW_59060 or gvh:HMPREF9231_0305 | -
3-oxoacyl-[acyl-carrier-protein] synthase III, beta-ketoacyl-ACP synthase III / 3-ketoacyl-acyl carrier protein synthase III (KAS III) | Acetyl-CoA + ACP <-> CoA + Acetyl-ACP | cytosol | 2.3.1.179, 2.3.1.180, 2.3.1.38 | gvh:HMPREF9231_0305 | -
3-oxo-hexanoyl-[acyl-carrier protein] synthase | Butyryl-ACP + Malonyl-acyl-carrierprotein- <-> CO2 + 3-Oxohexanoyl-[acp] + ACP | cytosol | 2.3.1.179, 2.3.1.180, 2.3.1.41 | gvh:HMPREF9231_0305 | -
3-Hydroxyhexanoyl-[Acyl-Carrier Protein] Reductase | D-3-Hydroxyhexanoyl-[acp] + NADP <-> 3-Oxohexanoyl-[acp] + NADPH | cytosol | 1.1.1.100, 2.3.1.85, 2.3.1.86 | gvh:HMPREF9231_0565 or dwd:DSCW_59060 or gvh:HMPREF9231_0305 | -
3-oxo-octanoyl-[acyl-carrier protein] synthase | H+ + Hexanoyl-ACP + Malonyl-acyl-carrierprotein- <-> CO2 + 3-oxooctanoyl-acp + ACP | cytosol | 2.3.1.179, 2.3.1.180, 2.3.1.41 | gvh:HMPREF9231_0305 | -
(3R)-3-Hydroxyoctanoyl-[acyl-carrier-protein]:NADP+ oxidoreductase | (R)-3-Hydroxyoctanoyl-[acyl-carrier protein] + NADP <-> 3-oxooctanoyl-acp + NADPH + H+ | cytosol | 1.1.1.100, 2.3.1.85, 2.3.1.86 | gvh:HMPREF9231_0565 or dwd:DSCW_59060 or gvh:HMPREF9231_0305 | -
Trans Dodec-2-Enoyl-[Acp] Reductase | Dodecanoyl-ACP + NAD <-> (2E)-Dodecenoyl-[acp] + NADH + 2 H+ | cytosol | 1.3.1.9, 2.3.1.86 | gvh:HMPREF9231_0305 | -
Fatty-Acid Synthase | D-3-Hydroxydodecanoyl-[acp] <-> H2O + (2E)-Dodecenoyl-[acp] | cytosol | 2.3.1.85, 2.3.1.86, 4.2.1.58 | gvh:HMPREF9231_0305 | -
2enoyl-acp reductase (c10:0) | Decanoyl-ACP + NAD <-> (2E)-Decenoyl-[acp] + NADH + 2 H+ | cytosol | 1.3.1.9, 2.3.1.86 | gvh:HMPREF9231_0305 | -
Fatty-Acid Synthase | (R)-3-Hydroxydecanoyl-[acyl-carrier protein] <-> H2O + H+ + (2E)-Decenoyl-[acp] | cytosol | 2.3.1.85, 2.3.1.86, 4.2.1.58 | gvh:HMPREF9231_0305 | -
Fatty-Acid Synthase | (R)-3-Hydroxyoctanoyl-[acyl-carrier protein] <-> (2E)-Octenoyl-[acp] + H2O | cytosol | 2.3.1.85, 2.3.1.86, 4.2.1.58 | gvh:HMPREF9231_0305 | -
Trans Oct-2-Enoyl-[Acp] Reductase | Octanoyl-ACP + NAD <-> NADH + H+ + (2E)-Octenoyl-[acp] | cytosol | 1.3.1.9, 2.3.1.86 | gvh:HMPREF9231_0305 | -
Fatty-Acid Synthase | HMA <-> (2E)-Tetradecenoyl-[acp] + H2O | cytosol | 2.3.1.85, 2.3.1.86, 4.2.1.59 | gvh:HMPREF9231_0305 | -
C-acyltransferase(decarboxylating, oxoacyl- and enoyl-reducing) | NAD + Myristoyl-ACP <-> NADH + 2 H+ + (2E)-Tetradecenoyl-[acp] | cytosol | 1.3.1.9, 2.3.1.86 | gvh:HMPREF9231_0305 | -
2enoyl-acp reductase (c16:0) | NAD + hexadecanoyl-acp <-> (2E)-Hexadecenoyl-[acp] + NADH + H+ | cytosol | 1.3.1.9, 2.3.1.86 | gvh:HMPREF9231_0305 | -
Fatty-Acid Synthase | 2 H+ + R-3-hydroxypalmitoyl-acyl-carrierprotein- <-> H2O + (2E)-Hexadecenoyl-[acp] | cytosol | 2.3.1.85, 2.3.1.86, 4.2.1.61 | gvh:HMPREF9231_0305 | -
Trans Hex-2-Enoyl-[Acp]-Reductase | Hexanoyl-ACP + NAD <-> (2E)-Hexenoyl-[acp] + NADH + H+ | cytosol | 1.3.1.9, 2.3.1.86 | gvh:HMPREF9231_0305 | -
Fatty-Acid Synthase | D-3-Hydroxyhexanoyl-[acp] <-> H2O + (2E)-Hexenoyl-[acp] | cytosol | 2.3.1.85, 2.3.1.86, 4.2.1.58 | gvh:HMPREF9231_0305 | -
2enoyl-acp reductase (c4:0) | Butyryl-ACP + NAD <-> But-2-enoyl-[acyl-carrier protein] + NADH + 2 H+ | cytosol | 1.3.1.9, 2.3.1.86 | gvh:HMPREF9231_0305 | -
Crotonoyl-[Acyl-Carrier-Protein] Hydratase | (R)-3-Hydroxybutanoyl-[acyl-carrier protein] <-> H2O + But-2-enoyl-[acyl-carrier protein] | cytosol | 4.2.1.58 | gvh:HMPREF9231_0305 | -

Genes: gvh:HMPREF9231_0834, gvh:HMPREF9231_0620, gvg:HMPREF0421_20805, gvg:HMPREF0421_21230, gvh:HMPREF9231_0565, dwd:DSCW_59060, gvh:HMPREF9231_0305

Subsystem: Fatty acid biosynthesis